Aliivibrio_salmonicida_A_A25_bc69_testmultiplegenomes (TheMEMOLab/SalmonMicrobialGenomeAtlas_SMGA): Folate biosynthesis
Organism: Aliivibrio salmonicida
14 reactions and 15 genes.
The model file names no subsystems; reactions are grouped by the subsystem or pathway that their identifiers have in BiGG, VMH, KEGG or MetaCyc, so a group may be only a fragment of its pathway.

reaction | equation | compartment | EC | gene rule | PMID
R_rxn00302: GTP 8 9 hydrolase | H2O + GTP → Formamidopyrimidine nucleoside triphosphate | cytosol | 3.5.4.16 | Aliivibrio_salmonicida_A_A25_bc69__testmultiplegenomes.RAST.CDS.975 | -
R_rxn03419: formamidopyrimidine nucleoside triphosphate amidohydrolase | H2O + Formamidopyrimidine nucleoside triphosphate ⇌ H+ + Formate + 2,5-Diaminopyrimidine nucleoside triphosphate | cytosol | 3.5.4.16 | Aliivibrio_salmonicida_A_A25_bc69__testmultiplegenomes.RAST.CDS.975 | -
R_rxn03421: 2 5 Diaminopyrimidine nucleoside triphosphate mutase | 2,5-Diaminopyrimidine nucleoside triphosphate ⇌ 2,5-Diamino-6-(5-triphosphoryl-3,4-trihydroxy-2-oxopentyl)- amino-4-oxopyrimidine | cytosol | 3.5.4.16 | Aliivibrio_salmonicida_A_A25_bc69__testmultiplegenomes.RAST.CDS.975 | -
R_rxn03174: 2 Amino 4 hydroxy 6 erythro 1 2 3 trihydroxypropyl dihydropteridine triphosphate hydrolase | 2,5-Diamino-6-(5-triphosphoryl-3,4-trihydroxy-2-oxopentyl)- amino-4-oxopyrimidine → H2O + 2-Amino-4-hydroxy-6-(erythro-1,2,3-trihydroxypropyl)dihydropteridine triphosphate | cytosol | 3.5.4.16 | Aliivibrio_salmonicida_A_A25_bc69__testmultiplegenomes.RAST.CDS.828 or Aliivibrio_salmonicida_A_A25_bc69__testmultiplegenomes.RAST.CDS.975 | -
R_rxn03167: 2 Amino 4 hydroxy 6 erythro 1 2 3 trihydroxypropyl dihydropteridine triphosphate phosphohydrolase alkaline optimum | 3 H2O + 2-Amino-4-hydroxy-6-(erythro-1,2,3-trihydroxypropyl)dihydropteridine triphosphate → 3 H+ + 3 Phosphate + Dihydroneopterin | cytosol | 3.1.3.1 | Aliivibrio_salmonicida_A_A25_bc69__testmultiplegenomes.RAST.CDS.1264 or Aliivibrio_salmonicida_A_A25_bc69__testmultiplegenomes.RAST.CDS.1694 | -
R_rxn02504: 2 amino 4 hydroxy 6 D erythro 1 2 3 trihydroxypropyl 7 8 dihydropteridine glycolaldehyde lyase | Dihydroneopterin ⇌ 6-hydroxymethyl dihydropterin + Glycolaldehyde | cytosol | 4.1.2.25 | Aliivibrio_salmonicida_A_A25_bc69__testmultiplegenomes.RAST.CDS.2530 | -
R_rxn02200: 2 amino 4 hydroxy 6 hydroxymethyl 7 8 dihydropteridine 4 aminobenzoate 2 amino 4 hydroxydihydropteridine 6 methenyltransferase | 4-Aminobenzoate + 6-hydroxymethyl dihydropterin ⇌ H2O + Dihydropteroate | cytosol | 2.5.1.15 | (Aliivibrio_salmonicida_A_A25_bc69__testmultiplegenomes.RAST.CDS.479 or Aliivibrio_salmonicida_A_A25_bc69__testmultiplegenomes.RAST.CDS.478) or (Aliivibrio_salmonicida_A_A25_bc69__testmultiplegenomes.RAST.CDS.2455 or Aliivibrio_salmonicida_A_A25_bc69__testmultiplegenomes.RAST.CDS.2529) | -
R_rxn01603: 7 8 dihydropteroate L glutamate ligase ADP forming | ATP + L-Glutamate + Dihydropteroate → H+ + ADP + Phosphate + 7,8-Dihydrofolate | cytosol | 6.3.2.12, 6.3.2.17 | Aliivibrio_salmonicida_A_A25_bc69__testmultiplegenomes.RAST.CDS.884 and Aliivibrio_salmonicida_A_A25_bc69__testmultiplegenomes.RAST.CDS.884 | -
R_rxn02503: ATP 2 amino 4 hydroxy 6 hydroxymethyl 7 8 dihydropteridine 6 pyrophosphotransferase | ATP + 6-hydroxymethyl dihydropterin → H+ + AMP + 6-hydroxymethyl-dihydropterin pyrophosphate | cytosol | 2.7.6.3 | Aliivibrio_salmonicida_A_A25_bc69__testmultiplegenomes.RAST.CDS.2529 or Aliivibrio_salmonicida_A_A25_bc69__testmultiplegenomes.RAST.CDS.2455 | -
R_rxn02201: 2 amino 4 hydroxy 6 hydroxymethyl 7 8 dihydropteridine diphosphate 4 aminobenzoate 2 amino 4 hydroxydihydropteridine 6 methenyltransferase | 4-Aminobenzoate + 6-hydroxymethyl-dihydropterin pyrophosphate → H+ + Diphosphate + Dihydropteroate | cytosol | 2.5.1.15 | (Aliivibrio_salmonicida_A_A25_bc69__testmultiplegenomes.RAST.CDS.479 or Aliivibrio_salmonicida_A_A25_bc69__testmultiplegenomes.RAST.CDS.478) or (Aliivibrio_salmonicida_A_A25_bc69__testmultiplegenomes.RAST.CDS.2455 or Aliivibrio_salmonicida_A_A25_bc69__testmultiplegenomes.RAST.CDS.2529) | -
R_rxn01257: chorismate L glutamine aminotransferase | L-Glutamine + Chorismate ⇌ L-Glutamate + 4-amino-4-deoxychorismate | cytosol | 2.6.1.85 | Aliivibrio_salmonicida_A_A25_bc69__testmultiplegenomes.RAST.CDS.2567 or Aliivibrio_salmonicida_A_A25_bc69__testmultiplegenomes.RAST.CDS.1589 | -
R_rxn03841: 4 amino 4 deoxychorismate pyruvate lyase | 4-amino-4-deoxychorismate → H+ + Pyruvate + 4-Aminobenzoate | cytosol | 4.1.3.38 | Aliivibrio_salmonicida_A_A25_bc69__testmultiplegenomes.RAST.CDS.2012 | -
R_rxn01313: 5 6 7 8 tetrahydrobiopterin NAD plus oxidoreductase | H+ + NADH + 6,7-Dihydrobiopterin ⇌ NAD+ + Tetrahydrobiopterin | cytosol | 1.5.1.34, 1.6.99.7 | Aliivibrio_salmonicida_A_A25_bc69__testmultiplegenomes.RAST.CDS.3267 or Aliivibrio_salmonicida_A_A25_bc69__testmultiplegenomes.RAST.CDS.3644 | -
R_rxn01314: 5 6 7 8 tetrahydrobiopterin NADP plus oxidoreductase | H+ + NADPH + 6,7-Dihydrobiopterin ⇌ NADP+ + Tetrahydrobiopterin | cytosol | 1.5.1.34 | Aliivibrio_salmonicida_A_A25_bc69__testmultiplegenomes.RAST.CDS.3644 or Aliivibrio_salmonicida_A_A25_bc69__testmultiplegenomes.RAST.CDS.3267 | -